Biosynthesis of cofactors - Mycolicibacterium aubagnense (part 2 of 2)
KEGG pathway maub01240
Organism: Mycolicibacterium aubagnense (Prokaryotes > Bacteria > Actinomycetota > Mycolicibacterium)
The steps and any description are KEGG's general ones. This genome's genes are matched to them by orthology.
Only part of this genome's gene assignments is listed here.

Menaquinone biosynthesis, chorismate (+ polyprenyl-PP) => menaquinol (module M00116, partly present):
7. 1,4-Dihydroxy-2-naphthoyl-CoA => 1,4-Dihydroxy-2-naphthoate. 1,4-Dihydroxy-2-naphthoyl-CoA + H2O <=> 1,4-Dihydroxy-2-naphthoate + CoA (R07262, EC 3.1.2.28). Catalysed by 1,4-dihydroxy-2-naphthoyl-CoA hydrolase: MAUB_07180.
8. 1,4-Dihydroxy-2-naphthoate + all-trans-Polyprenyl diphosphate => Demethylmenaquinol. all-trans-Polyprenyl diphosphate + 1,4-Dihydroxy-2-naphthoate <=> Demethylmenaquinol + Diphosphate + CO2 (R10757, EC 2.5.1.74). Catalysed by 1,4-dihydroxy-2-naphthoate polyprenyltransferase: menA (MAUB_23610).
9. Demethylmenaquinol => Menaquinol. Demethylmenaquinol + S-Adenosyl-L-methionine <=> Menaquinol + S-Adenosyl-L-homocysteine (R09736, EC 2.1.1.163). Catalysed by demethylmenaquinone methyltransferase / 2-methoxy-6-polyprenyl-1,4-benzoquinol methylase: menG (MAUB_23140).

Tetrahydrofolate biosynthesis, mediated by ribA and trpF, GTP => THF (module M00840, partly present):
1. GTP => 2,5-Diamino-6-(5-phospho-D-ribosylamino)pyrimidin-4(3H)-one. Reaction R00425 (ribAB), as in step 1 of module M00125.
2. 2,5-Diamino-6-(5-phospho-D-ribosylamino)pyrimidin-4(3H)-one => Dihydroneopterin phosphate. Reaction R11072.
3. Dihydroneopterin phosphate => 7,8-Dihydroneopterin. Reaction R04621.
4. 7,8-Dihydroneopterin => 6-(Hydroxymethyl)-7,8-dihydropterin. 7,8-Dihydroneopterin <=> Glycolaldehyde + 6-(Hydroxymethyl)-7,8-dihydropterin (R03504, EC 4.1.2.25). Catalysed by 7,8-dihydroneopterin aldolase/epimerase/oxygenase: folB (MAUB_27800).
5. 6-(Hydroxymethyl)-7,8-dihydropterin => 6-Hydroxymethyl-7,8-dihydropterin diphosphate. ATP + 6-(Hydroxymethyl)-7,8-dihydropterin <=> AMP + 6-Hydroxymethyl-7,8-dihydropterin diphosphate (R03503, EC 2.7.6.3). Catalysed by 2-amino-4-hydroxy-6-hydroxymethyldihydropteridine diphosphokinase: folK (MAUB_27790).
6. From the product of step 4: 6-(Hydroxymethyl)-7,8-dihydropterin => Dihydropteroate. 6-(Hydroxymethyl)-7,8-dihydropterin + 4-Aminobenzoate <=> Dihydropteroate + H2O (R03066, EC 2.5.1.15). Catalysed by dihydropteroate synthase: folP_1 (MAUB_27810).
7. From the product of step 5: 6-Hydroxymethyl-7,8-dihydropterin diphosphate => Dihydropteroate. 6-Hydroxymethyl-7,8-dihydropterin diphosphate + 4-Aminobenzoate <=> Diphosphate + Dihydropteroate (R03067, EC 2.5.1.15). Catalysed by dihydropteroate synthase: folP_1.
8. Dihydropteroate => Dihydrofolate. ATP + Dihydropteroate + L-Glutamate <=> ADP + Orthophosphate + Dihydrofolate (R02237, EC 6.3.2.12, 6.3.2.17). Catalysed by dihydrofolate synthase / folylpolyglutamate synthase: MAUB_49080.
9. Dihydrofolate <=> Tetrahydrofolate. Tetrahydrofolate + NAD+ <=> Dihydrofolate + NADH + H+ (R00936, EC 1.5.1.3). Catalysed by dihydrofolate reductase: folA (MAUB_56080). Alternatively: Tetrahydrofolate + NADP+ <=> Dihydrofolate + NADPH + H+ (R00939, EC 1.5.1.3). Catalysed by dihydrofolate reductase: folA.

De novo pyrimidine biosynthesis, glutamine (+ PRPP) => UMP (module M00051, partly present):
1. L-Glutamine => Carbamoyl phosphate. 2 ATP + L-Glutamine + HCO3- + H2O <=> 2 ADP + Orthophosphate + L-Glutamate + Carbamoyl phosphate (R00575, EC 6.3.5.5). Catalysed by carbamoyl-phosphate synthase large subunit: carB (MAUB_02720); carbamoyl-phosphate synthase small subunit: carA (MAUB_02710).
2. Carbamoyl phosphate => N-Carbamoyl-L-aspartate. Carbamoyl phosphate + L-Aspartate <=> Orthophosphate + N-Carbamoyl-L-aspartate (R01397, EC 2.1.3.2). Catalysed by aspartate carbamoyltransferase catalytic subunit: pyrB (MAUB_02680).
3. N-Carbamoyl-L-aspartate => (S)-Dihydroorotate. (S)-Dihydroorotate + H2O <=> N-Carbamoyl-L-aspartate (R01993, EC 3.5.2.3). Catalysed by dihydroorotase: pyrC (MAUB_02690).
4. (S)-Dihydroorotate => Orotate. (S)-Dihydroorotate + Quinone <=> Orotate + Hydroquinone (R01868, EC 1.3.5.2). Catalysed by dihydroorotate dehydrogenase: pyrD (MAUB_52690).
5. Orotate + 5-Phospho-alpha-D-ribose 1-diphosphate => Orotidine 5'-phosphate. Orotidine 5'-phosphate + Diphosphate <=> Orotate + 5-Phospho-alpha-D-ribose 1-diphosphate (R01870, EC 2.4.2.10). Catalysed by orotate phosphoribosyltransferase: pyrE (MAUB_31480).
6. Orotidine 5'-phosphate => UMP. Orotidine 5'-phosphate <=> UMP + CO2 (R00965, EC 4.1.1.23). Catalysed by orotidine-5'-phosphate decarboxylase: pyrF (MAUB_02730).

Thiamine biosynthesis, prokaryotes, AIR (+ DXP/glycine) => TMP/TPP (module M00895, partly present):
1. Sulfur-carrier protein => Adenylyl-[sulfur-carrier protein]. Reaction R07459.
2. Adenylyl-[sulfur-carrier protein] => Thiocarboxy-[sulfur-carrier protein]. Reaction R07461.
3. New starting compound: Glycine => Iminoglycine. Glycine + Oxygen <=> Iminoglycine + Hydrogen peroxide (R07463, EC 1.4.3.19). Catalysed by glycine oxidase: thiO (MAUB_25340).
4. 1-Deoxy-D-xylulose 5-phosphate + Iminoglycine + Thiocarboxy-[sulfur-carrier protein] => 2-[(2R,5Z)-2-Carboxy-4-methylthiazol-5(2H)-ylidene]ethyl phosphate. 1-Deoxy-D-xylulose 5-phosphate + Iminoglycine + Thiocarboxy-[sulfur-carrier protein] <=> 2-[(2R,5Z)-2-Carboxy-4-methylthiazol-5(2H)-ylidene]ethyl phosphate + Sulfur-carrier protein + 2 H2O (R10247, EC 2.8.1.10). Catalysed by thiazole synthase: thiG (MAUB_25320).
5. 2-[(2R,5Z)-2-Carboxy-4-methylthiazol-5(2H)-ylidene]ethyl phosphate => 2-(2-Carboxy-4-methylthiazol-5-yl)ethyl phosphate. Reaction R09977.
6. New starting compound: Aminoimidazole ribotide => 4-Amino-2-methyl-5-(phosphooxymethyl)pyrimidine. Aminoimidazole ribotide + S-Adenosyl-L-methionine <=> 4-Amino-2-methyl-5-(phosphooxymethyl)pyrimidine + 5'-Deoxyadenosine + L-Methionine + Formate + CO (R03472, EC 4.1.99.17). Catalysed by phosphomethylpyrimidine synthase: thiC (MAUB_25190).
7. 4-Amino-2-methyl-5-(phosphooxymethyl)pyrimidine => 4-Amino-5-hydroxymethyl-2-methylpyrimidine diphosphate. ATP + 4-Amino-2-methyl-5-(phosphooxymethyl)pyrimidine <=> ADP + 4-Amino-5-hydroxymethyl-2-methylpyrimidine diphosphate (R04509, EC 2.7.4.7). Catalysed by hydroxymethylpyrimidine/phosphomethylpyrimidine kinase: thiD (MAUB_25200).
8. 4-Amino-5-hydroxymethyl-2-methylpyrimidine diphosphate + 2-(2-Carboxy-4-methylthiazol-5-yl)ethyl phosphate => Thiamin monophosphate. 4-Amino-5-hydroxymethyl-2-methylpyrimidine diphosphate + 2-(2-Carboxy-4-methylthiazol-5-yl)ethyl phosphate <=> Thiamin monophosphate + Diphosphate + CO2 (R10712, EC 2.5.1.3). Catalysed by thiamine-phosphate pyrophosphorylase: thiE (MAUB_25350).
9. Thiamin monophosphate => Thiamin diphosphate. ATP + Thiamin monophosphate <=> ADP + Thiamin diphosphate (R00617, EC 2.7.4.16). Catalysed by thiamine-monophosphate kinase: thiL (MAUB_54150).

C1-unit interconversion, prokaryotes (module M00140, partly present):
1. Tetrahydrofolate => 5,10-Methylenetetrahydrofolate. 5,10-Methylenetetrahydrofolate + Glycine + H2O <=> Tetrahydrofolate + L-Serine (R00945, EC 2.1.2.1). Catalysed by glycine hydroxymethyltransferase: glyA_1 (MAUB_20820), glyA_2 (MAUB_43340).
2. 5,10-Methylenetetrahydrofolate <=> 5,10-Methenyltetrahydrofolate. 5,10-Methylenetetrahydrofolate + NADP+ <=> 5,10-Methenyltetrahydrofolate + NADPH (R01220, EC 1.5.1.5). Catalysed by methylenetetrahydrofolate dehydrogenase (NADP+) / methenyltetrahydrofolate cyclohydrolase: folD (MAUB_18560).
3. 5,10-Methenyltetrahydrofolate <=> 10-Formyltetrahydrofolate. 5,10-Methenyltetrahydrofolate + H2O <=> 10-Formyltetrahydrofolate + H+ (R01655, EC 3.5.4.9). Catalysed by methylenetetrahydrofolate dehydrogenase (NADP+) / methenyltetrahydrofolate cyclohydrolase: folD.
4. 10-Formyltetrahydrofolate => Tetrahydrofolate. Reaction R00943.

Molybdenum cofactor biosynthesis, GTP => molybdenum cofactor (module M00880, partly present):
1. GTP => (8S)-3',8-Cyclo-7,8-dihydroguanosine 5'-triphosphate. GTP + S-Adenosyl-L-methionine + Reduced acceptor <=> (8S)-3',8-Cyclo-7,8-dihydroguanosine 5'-triphosphate + 5'-Deoxyadenosine + L-Methionine + Acceptor (R09394, EC 4.1.99.22). Catalysed by GTP 3',8-cyclase: moaA (MAUB_40130).
2. (8S)-3',8-Cyclo-7,8-dihydroguanosine 5'-triphosphate => Precursor Z. (8S)-3',8-Cyclo-7,8-dihydroguanosine 5'-triphosphate + H2O <=> Precursor Z + Diphosphate (R11372, EC 4.6.1.17). Catalysed by cyclic pyranopterin monophosphate synthase: moaC (MAUB_40080).
3. Precursor Z => Molybdopterin. Precursor Z + 2 Thiocarboxy-[sulfur-carrier protein] <=> Molybdopterin + 2 Sulfur-carrier protein (R09395, EC 2.8.1.12). Catalysed by molybdopterin synthase catalytic subunit: moaE (MAUB_40100).
4. Molybdopterin => Adenylated molybdopterin. Reaction R09726.
5. Adenylated molybdopterin => Molybdoenzyme molybdenum cofactor. Reaction R09735.

Further reactions:
  Cobalt-sirohydrochlorin => Cobalt-factor III. Cobalt-sirohydrochlorin + S-Adenosyl-L-methionine <=> Cobalt-factor III + S-Adenosyl-L-homocysteine (R05808, EC 2.1.1.151). Catalysed by precorrin-2 C20-methyltransferase / precorrin-3B C17-methyltransferase: MAUB_11120.
  Cobalt-precorrin 4 => Cobalt-precorrin 5A. Cobalt-precorrin 4 + S-Adenosyl-L-methionine <=> Cobalt-precorrin 5A + S-Adenosyl-L-homocysteine (R05810, EC 2.1.1.271). Catalysed by precorrin-4/cobalt-precorrin-4 C11-methyltransferase: cobM.
  Cobalt-precorrin 6 => Cobalt-dihydro-precorrin 6. Cobalt-precorrin 6 + NADH + H+ <=> Cobalt-dihydro-precorrin 6 + NAD+ (R05812, EC 1.3.1.106). Catalysed by precorrin-6A/cobalt-precorrin-6A reductase: cobK.
  Cobalt-dihydro-precorrin 6 => Cobalt-precorrin 7. Cobalt-dihydro-precorrin 6 + S-Adenosyl-L-methionine <=> Cobalt-precorrin 7 + S-Adenosyl-L-homocysteine + CO2 (R07774, EC 2.1.1.196). Catalysed by precorrin-6B C5,15-methyltransferase / cobalt-precorrin-6B C5,C15-methyltransferase: cobL.
  Cobalt-precorrin 7 => Cobalt-precorrin 8. Cobalt-precorrin 7 + S-Adenosyl-L-methionine <=> Cobalt-precorrin 8 + S-Adenosyl-L-homocysteine (R07775, EC 2.1.1.289). Catalysed by precorrin-6B C5,15-methyltransferase / cobalt-precorrin-6B C5,C15-methyltransferase: cobL.
  Cobalt-precorrin 8 <=> Cobyrinate (R05814, EC 5.4.99.60). Catalysed by precorrin-8X/cobalt-precorrin-8 methylmutase: cobH.
  Cobyrinate => Cob(II)yrinate a,c diamide. Cobyrinate + 2 L-Glutamine + 2 ATP + 2 H2O <=> Cob(II)yrinate a,c diamide + 2 L-Glutamate + 2 ADP + 2 Orthophosphate (R05815, EC 6.3.5.11). Catalysed by cobyrinic acid a,c-diamide synthase: cobB_2.
  Malonyl-[acp] methyl ester => 3-Ketoglutaryl-[acp] methyl ester. Malonyl-[acp] methyl ester + Malonyl-[acyl-carrier protein] <=> 3-Ketoglutaryl-[acp] methyl ester + CO2 + Acyl-carrier protein (R10115, EC 2.3.1.179). Catalysed by 3-oxoacyl-[acyl-carrier-protein] synthase II: MAUB_58680.
  3-Ketoglutaryl-[acp] methyl ester => 3-Hydroxyglutaryl-[acp] methyl ester. 3-Ketoglutaryl-[acp] methyl ester + NADPH + H+ <=> 3-Hydroxyglutaryl-[acp] methyl ester + NADP+ (R10116, EC 1.1.1.100). Catalysed by 3-oxoacyl-[acyl-carrier protein] reductase: fabG_7 (MAUB_36280).
  Glutaryl-[acp] methyl ester => 3-Ketopimeloyl-[acp] methyl ester. Glutaryl-[acp] methyl ester + Malonyl-[acyl-carrier protein] <=> 3-Ketopimeloyl-[acp] methyl ester + CO2 + Acyl-carrier protein (R10119, EC 2.3.1.179). Catalysed by 3-oxoacyl-[acyl-carrier-protein] synthase II: MAUB_58680.
  3-Ketopimeloyl-[acp] methyl ester => 3-Hydroxypimeloyl-[acp] methyl ester. 3-Ketopimeloyl-[acp] methyl ester + NADPH + H+ <=> 3-Hydroxypimeloyl-[acp] methyl ester + NADP+ (R10120, EC 1.1.1.100). Catalysed by 3-oxoacyl-[acyl-carrier protein] reductase: fabG_7.
  2-Polyprenyl-6-hydroxyphenol => 2-Polyprenyl-6-methoxyphenol. 2-Polyprenyl-6-hydroxyphenol + S-Adenosyl-L-methionine <=> 2-Polyprenyl-6-methoxyphenol + S-Adenosyl-L-homocysteine (R08769, EC 2.1.1.222). Catalysed by 2-polyprenyl-6-hydroxyphenyl methylase / 3-demethylubiquinone-9 3-methyltransferase: MAUB_36650.
  2-Methoxy-6-all-trans-polyprenyl-1,4-benzoquinol => 5-Methoxy-2-methyl-3-(all-trans-polyprenyl)benzene-1,4-diol. S-Adenosyl-L-methionine + 2-Methoxy-6-all-trans-polyprenyl-1,4-benzoquinol <=> S-Adenosyl-L-homocysteine + 5-Methoxy-2-methyl-3-(all-trans-polyprenyl)benzene-1,4-diol (R09737, EC 2.1.1.201). Catalysed by demethylmenaquinone methyltransferase / 2-methoxy-6-polyprenyl-1,4-benzoquinol methylase: menG.
  3-Demethylubiquinol => Ubiquinol. S-Adenosyl-L-methionine + 3-Demethylubiquinol <=> S-Adenosyl-L-homocysteine + Ubiquinol (R12657, EC 2.1.1.64). Catalysed by 2-polyprenyl-6-hydroxyphenyl methylase / 3-demethylubiquinone-9 3-methyltransferase: MAUB_36650.
  D-Fructose 6-phosphate => D-Mannose 6-phosphate. D-Mannose 6-phosphate <=> D-Fructose 6-phosphate (R00772, EC 5.3.1.8). Catalysed by mannose-6-phosphate isomerase: manA (MAUB_16990).
  D-Mannose 1-phosphate => GDP-mannose. GTP + D-Mannose 1-phosphate <=> Diphosphate + GDP-mannose (R00885, EC 2.7.7.13). Catalysed by mannose-1-phosphate guanylyltransferase: MAUB_17120.
  D-Glucose 1-phosphate => UDP-glucose. UTP + D-Glucose 1-phosphate <=> Diphosphate + UDP-glucose (R00289, EC 2.7.7.9). Catalysed by UTP--glucose-1-phosphate uridylyltransferase: galU (MAUB_41870).
  UDP-glucose => UDP-glucuronate. UDP-glucose + H2O + 2 NAD+ <=> UDP-glucuronate + 2 NADH + 2 H+ (R00286, EC 1.1.1.22). Catalysed by UDPglucose 6-dehydrogenase: MAUB_04070, MAUB_38050.
  2-Oxo-3-hydroxy-4-phosphobutanoate <=> O-Phospho-4-hydroxy-L-threonine. O-Phospho-4-hydroxy-L-threonine + 2-Oxoglutarate <=> 2-Oxo-3-hydroxy-4-phosphobutanoate + L-Glutamate (R05085, EC 2.6.1.52). Catalysed by phosphoserine aminotransferase: serC (MAUB_40260).
  Pyridoxine phosphate => Pyridoxal phosphate. Pyridoxine phosphate + Oxygen <=> Hydrogen peroxide + Pyridoxal phosphate (R00278, EC 1.4.3.5). Catalysed by pyridoxamine 5'-phosphate oxidase: pdxH (MAUB_40310).
  (2S)-2-Phospholactate => (2S)-Lactyl-2-diphospho-5'-guanosine. (2S)-2-Phospholactate + GTP <=> (2S)-Lactyl-2-diphospho-5'-guanosine + Diphosphate (R09397, EC 2.7.7.68). Catalysed by 2-phospho-L-lactate/phosphoenolpyruvate guanylyltransferase: cofC (MAUB_54100).
  (2S)-Lactyl-2-diphospho-5'-guanosine + 7,8-Didemethyl-8-hydroxy-5-deazariboflavin => Coenzyme F420-0. 7,8-Didemethyl-8-hydroxy-5-deazariboflavin + (2S)-Lactyl-2-diphospho-5'-guanosine <=> Coenzyme F420-0 + GMP (R09398, EC 2.7.8.28). Catalysed by LPPG:FO 2-phospho-L-lactate transferase: cofD (MAUB_17090).
  3-Aminopropanal => beta-Alanine. 3-Aminopropanal + NAD+ + H2O <=> beta-Alanine + NADH + H+ (R00904, EC 1.2.1.3). Catalysed by aldehyde dehydrogenase (NAD+): MAUB_11260, MAUB_12470, MAUB_12720, MAUB_12810, MAUB_34970, MAUB_36110, MAUB_38920, MAUB_40920.
  8-Amino-7-(carboxyamino)nonanoate => Dethiobiotin. 8-Amino-7-(carboxyamino)nonanoate + ATP <=> Dethiobiotin + ADP + Orthophosphate (R12934, EC 6.3.3.3). Catalysed by dethiobiotin synthetase: bioD.
  L-Glutamate => gamma-L-Glutamyl-L-cysteine. ATP + L-Glutamate + L-Cysteine <=> ADP + Orthophosphate + gamma-L-Glutamyl-L-cysteine (R00894, EC 6.3.2.2). Catalysed by glutamate---cysteine ligase: egtA (MAUB_28620).
  D-Ribose 5-phosphate + D-Glyceraldehyde 3-phosphate + L-Glutamine => Pyridoxal phosphate. D-Ribose 5-phosphate + D-Glyceraldehyde 3-phosphate + L-Glutamine <=> Pyridoxal phosphate + L-Glutamate + 3 H2O + Orthophosphate (R10089, EC 4.3.3.6). Catalysed by pyridoxal 5'-phosphate synthase pdxS subunit: pdxS (MAUB_01580); pyridoxal 5'-phosphate synthase pdxT subunit: pdxT (MAUB_01600).
  Chorismate => 4-Amino-4-deoxychorismate. Chorismate + L-Glutamine <=> 4-Amino-4-deoxychorismate + L-Glutamate (R01716, EC 2.6.1.85). Catalysed by para-aminobenzoate synthetase component II: MAUB_33940; para-aminobenzoate synthetase component I: pabB (MAUB_42070).
  4-Amino-4-deoxychorismate => 4-Aminobenzoate. 4-Amino-4-deoxychorismate <=> 4-Aminobenzoate + Pyruvate (R05553, EC 4.1.3.38). Catalysed by 4-amino-4-deoxychorismate lyase: MAUB_39280.
  Phylloquinone => Phylloquinol. Phylloquinone + NADH + H+ <=> Phylloquinol + NAD+ (R03816, EC 1.6.5.2). Catalysed by NAD(P)H dehydrogenase (quinone): MAUB_53030, wrbA (MAUB_53850).
  Heme => Heme O. Heme + H2O + trans,trans-Farnesyl diphosphate <=> Heme O + Diphosphate (R07411, EC 2.5.1.141). Catalysed by heme o synthase: ctaB (MAUB_03280).
  Heme O => Heme A. Heme O + H2O + 2 Acceptor <=> Heme A + 2 Reduced acceptor (R07412, EC 1.17.99.9). Catalysed by heme a synthase: MAUB_03410.
  GTP => 7,8-Dihydroneopterin 3'-triphosphate. GTP + H2O <=> 7,8-Dihydroneopterin 3'-triphosphate + Formate (R00424, EC 3.5.4.16). Catalysed by GTP cyclohydrolase IA: folE (MAUB_27820).
  4-Methyl-5-(2-phosphooxyethyl)thiazole + 4-Amino-5-hydroxymethyl-2-methylpyrimidine diphosphate => Thiamin monophosphate. 4-Amino-5-hydroxymethyl-2-methylpyrimidine diphosphate + 4-Methyl-5-(2-phosphooxyethyl)thiazole <=> Diphosphate + Thiamin monophosphate (R03223, EC 2.5.1.3). Catalysed by thiamine-phosphate pyrophosphorylase: thiE.
  Menaquinone => Menaquinol. Menaquinone + H+ + NADH <=> Menaquinol + NAD+ (R02964, EC 1.6.5.2). Catalysed by NAD(P)H dehydrogenase (quinone): MAUB_53030, wrbA.
  NAD+ => NADP+. ATP + NAD+ <=> ADP + NADP+ (R00104, EC 2.7.1.23). Catalysed by NAD+ kinase: ppnK (MAUB_09310).
  Dihydrofolate <=> Folate. Dihydrofolate + NAD+ <=> Folate + NADH + H+ (R02235, EC 1.5.1.3). Catalysed by dihydrofolate reductase: folA.
  Folate => Tetrahydrofolate. Tetrahydrofolate + 2 NAD+ <=> Folate + 2 NADH + 2 H+ (R00937, EC 1.5.1.3). Catalysed by dihydrofolate reductase: folA.
  Tetrahydrofolate <=> THF-L-glutamate. ATP + Tetrahydrofolate + L-Glutamate <=> ADP + Orthophosphate + THF-L-glutamate (R00942, EC 6.3.2.17). Catalysed by dihydrofolate synthase / folylpolyglutamate synthase: MAUB_49080.
  Folate => Tetrahydrofolate. Tetrahydrofolate + 2 NADP+ <=> Folate + 2 NADPH + 2 H+ (R00940, EC 1.5.1.3). Catalysed by dihydrofolate reductase: folA.
  Dihydrofolate <=> Folate. Dihydrofolate + NADP+ <=> Folate + NADPH + H+ (R02236, EC 1.5.1.3). Catalysed by dihydrofolate reductase: folA.
  4-Amino-5-hydroxymethyl-2-methylpyrimidine => 4-Amino-2-methyl-5-(phosphooxymethyl)pyrimidine. ATP + 4-Amino-5-hydroxymethyl-2-methylpyrimidine <=> ADP + 4-Amino-2-methyl-5-(phosphooxymethyl)pyrimidine (R03471, EC 2.7.1.49). Catalysed by hydroxymethylpyrimidine/phosphomethylpyrimidine kinase: thiD.
  Enzyme N6-(dihydrolipoyl)lysine <=> Enzyme N6-(lipoyl)lysine. Enzyme N6-(dihydrolipoyl)lysine + NAD+ <=> Enzyme N6-(lipoyl)lysine + NADH + H+ (R07618, EC 1.8.1.4). Catalysed by dihydrolipoyl dehydrogenase: lpdA (MAUB_24390).
  L-Methionine => S-Adenosyl-L-methionine. Orthophosphate + Diphosphate + S-Adenosyl-L-methionine <=> ATP + L-Methionine + H2O (R00177, EC 2.5.1.6). Catalysed by S-adenosylmethionine synthetase: metK (MAUB_02800).
  Nicotinate => Nicotinate D-ribonucleotide. Nicotinate D-ribonucleotide + Diphosphate + ADP + Orthophosphate <=> Nicotinate + 5-Phospho-alpha-D-ribose 1-diphosphate + ATP + H2O + H+ (R01724, EC 6.3.4.21). Catalysed by nicotinate phosphoribosyltransferase: pncB (MAUB_46480).
  Cob(I)alamin => Cobamide coenzyme. ATP + Cob(I)alamin <=> Triphosphate + Cobamide coenzyme (R01492, EC 2.5.1.17). Catalysed by cob(I)alamin adenosyltransferase: MAUB_46280; cob(I)alamin adenosyltransferase: MAUB_55550.
  3-(4-Hydroxyphenyl)pyruvate => Homogentisate. 3-(4-Hydroxyphenyl)pyruvate + Oxygen <=> Homogentisate + CO2 (R02521, EC 1.13.11.27). Catalysed by 4-hydroxyphenylpyruvate dioxygenase: MAUB_05740.
  L-Cysteine => [Enzyme]-S-sulfanylcysteine. [Enzyme]-cysteine + L-Cysteine <=> [Enzyme]-S-sulfanylcysteine + L-Alanine (R07460, EC 2.8.1.7). Catalysed by cysteine desulfurase: MAUB_11220.
  Reduced FMN => Dimethylbenzimidazole. Reduced FMN + Oxygen <=> Dimethylbenzimidazole + D-Erythrose 4-phosphate + H2O (R09083, EC 1.13.11.79). Catalysed by 5,6-dimethylbenzimidazole synthase: bluB (MAUB_23490).
  7,8-Dihydrobiopterin => Tetrahydrobiopterin. Tetrahydrobiopterin + NADP+ <=> 7,8-Dihydrobiopterin + NADPH + H+ (R11765, EC 1.5.1.3). Catalysed by dihydrofolate reductase: folA.
  THF-polyglutamate <=> THF-polyglutamate. ATP + THF-polyglutamate(n) + L-Glutamate <=> ADP + Orthophosphate + THF-polyglutamate(n+1) (R04241, EC 6.3.2.17). Catalysed by dihydrofolate synthase / folylpolyglutamate synthase: MAUB_49080.

Modules complete in this genome:
  Adenine ribonucleotide biosynthesis, IMP => ADP,ATP (M00049)
  Pyrimidine ribonucleotide biosynthesis, UMP => UDP/UTP,CDP/CTP (M00052)
  NAD biosynthesis, aspartate => quinolinate => NAD (M00115)
  Pantothenate biosynthesis, valine/L-aspartate => pantothenate (M00119)
  Coenzyme A biosynthesis, pantothenate => CoA (M00120)
  Cobalamin biosynthesis, cobyrinate a,c-diamide => cobalamin (M00122)
  Biotin biosynthesis, pimeloyl-ACP/CoA => biotin (M00123)
  Siroheme biosynthesis, glutamyl-tRNA => siroheme (M00846)
  Lipoic acid biosynthesis, plants and bacteria, octanoyl-ACP => dihydrolipoyl-E2/H (M00881)
  Heme biosynthesis, bacteria, glutamyl-tRNA => coproporphyrin III => heme (M00926)
  Pyridoxal phosphate biosynthesis, R5P + glyceraldehyde-3P + glutamine => pyridoxal-P (M00916)
